AAA044D11_SEED_model (joshamilton/Hamilton_acI_2017), a genome-scale metabolic model of an organism or community that the file does not name: subsystems with one or two reactions
The model file names no subsystems; reactions are grouped by the subsystem or pathway that their identifiers have in BiGG, VMH, KEGG or MetaCyc, so a group may be only a fragment of its pathway.

Thiamine metabolism
1. 1-Deoxy-D-xylulose-5-phosphate pyruvate-lyase (carboxylating), EC 2.2.1.7
   Glyceraldehyde3-phosphate + H+ + Pyruvate → 1-deoxy-D-xylulose5-phosphate + CO2  (cytosol_0)
   Genes: AAA044D11_CDS_1494
2. ATP:thiamin-phosphate phosphotransferase, EC 2.7.4.16
   Thiamine phosphate + ATP ⇌ ADP + TPP  (cytosol_0)
   Genes: AAA044D11_CDS_1970

Fructose and mannose metabolism
1. GDP:D-mannose-1-phosphate guanylyltransferase, EC 2.7.7.22
   D-Mannose1-phosphate + GDP ⇌ H+ + Phosphate + GDP-mannose  (cytosol_0)
   Genes: AAA044D11_CDS_2308
2. D-Fructose 1-phosphate D-glyceraldehyde-3-phosphate-lyase, EC 4.1.2.13
   D-fructose-1-phosphate ⇌ D-Glyceraldehyde + Glycerone-phosphate  (cytosol_0)
   Genes: AAA044D11_CDS_1912

pentose phosphate pathway (oxidative branch) I
1. D-Glucose-6-phosphate:NADP+ 1-oxoreductase, EC 1.1.1.49
   NADP + D-glucose-6-phosphate ⇌ H+ + 6-phospho-D-glucono-1-5-lactone + NADPH  (cytosol_0)
   Genes: AAA044D11_CDS_1242

Phenylalanine metabolism
1. (S)-3-hydroxyacyl-CoA:NAD+ oxidoreductase, EC 1.1.1.35
   NAD + (3S)-3-Hydroxyadipyl-CoA ⇌ H+ + NADH + 3-Oxoadipyl-CoA  (cytosol_0)
   Genes: unknown gene and (AAA044D11_CDS_2026 or AAA044D11_CDS_1495)
2. L-Phenylalanine:2-oxoglutarate aminotransferase, EC 2.6.1.58
   L-Phenylalanine + 2-Oxoglutarate ⇌ Phenylpyruvate + L-Glutamate  (cytosol_0)
   Genes: AAA044D11_CDS_2327 and unknown gene

superpathway of chorismate metabolism
1. GTP 7,8-8,9-dihydrolase, EC 3.5.4.16
   H2O + GTP → H+ + 7,8-Dihydroneopterin 3'-triphosphate + Formate  (cytosol_0)
   Genes: AAA044D11_CDS_1308

D-Alanine metabolism
1. L-Alanine racemase, EC 5.1.1.1
   L-Alanine ⇌ D-Alanine  (cytosol_0)
   Genes: AAA044D11_CDS_1457
2. D-AlanineD-Alanine ligase (ADP-forming), EC 6.3.2.4
   ATP + 2 D-Alanine → H+ + Phosphate + Ala-Ala + ADP  (cytosol_0)
   Genes: AAA044D11_CDS_1972

Riboflavin metabolism
1. ATP:riboflavin 5'-phosphotransferase, EC 2.7.1.26
   ATP + Riboflavin ⇌ FMN + ADP  (cytosol_0)
   Genes: AAA044D11_CDS_1626 and AAA044D11_CDS_1626
2. ATP:FMN adenylyltransferase, EC 2.7.7.2
   ATP + FMN → FAD + PPi  (cytosol_0)
   Genes: AAA044D11_CDS_1626 and AAA044D11_CDS_1626

beta-Alanine metabolism
1. Pantoate beta alanine ligase AMP forming, EC 6.3.2.1
   beta-Alanine + ATP + Pantoate → AMP + PAN + PPi  (cytosol_0)
   Genes: AAA044D11_CDS_1312
2. 3-Oxopropanoate:NAD+ oxidoreductase (decarboxylating,, EC 1.2.1.18
   NAD + CoA + 3-Oxopropanoate ⇌ CO2 + NADH + Acetyl-CoA  (cytosol_0)
   Genes: AAA044D11_CDS_2299

Glycerolipid metabolism
1. Glycerol:NAD+ oxidoreductase, EC 1.1.1.1
   NAD + Glycerol ⇌ H+ + NADH + D-Glyceraldehyde  (cytosol_0)
   Genes: AAA044D11_CDS_1608
2. D-Glyceraldehyde:NAD+ oxidoreductase, EC 1.2.1.3
   H2O + NAD + D-Glyceraldehyde → 2 H+ + NADH + Glycerate  (cytosol_0)
   Genes: AAA044D11_CDS_1192 or AAA044D11_CDS_1191 or AAA044D11_CDS_1671

Butanoate metabolism
1. Acetoacetate:CoA ligase (AMP-forming), EC 6.2.1.16
   H+ + ATP + Acetoacetate + CoA → AMP + PPi + Acetoacetyl-CoA  (cytosol_0)
   Genes: (AAA044D11_CDS_1583 or AAA044D11_CDS_1508) and unknown gene

ophiobolin F biosynthesis
1. GGTT, EC 2.5.1.81
   Isopentenyldiphosphate + Geranylgeranyl diphosphate → pendp + PPi  (cytosol_0)
   Genes: AAA044D11_CDS_1362

Glutathione metabolism
1. membrane alanyl aminopeptidase, EC 3.4.13.3
   H2O + Cys-Gly ⇌ L-Cysteine + Glycine  (cytosol_0)
   Genes: AAA044D11_CDS_2050 or AAA044D11_CDS_1787 or AAA044D11_CDS_1443 or (AAA044D11_CDS_2264 or AAA044D11_CDS_1174)

superpathway of (Kdo)2-lipid A biosynthesis
1. D-Arabinose-5-phosphate ketol-isomerase, EC 5.3.1.13
   D-Arabinose5-phosphate ⇌ D-Ribulose5-phosphate  (cytosol_0)
   Genes: AAA044D11_CDS_2174

Carbon fixation in photosynthetic organisms
1. D-Fructose 6-phosphate:D-glyceraldehyde-3-phosphate glycolaldehyde, EC 2.2.1.1
   Glyceraldehyde3-phosphate + D-fructose-6-phosphate ⇌ D-Erythrose4-phosphate + D-Xylulose5-phosphate  (cytosol_0)
   Genes: AAA044D11_CDS_1559
2. Sedoheptulose 1,7-bisphosphate D-glyceraldehyde-3-phosphate-lyase, EC 4.1.2.13
   Sedoheptulose 1,7-bisphosphate ⇌ D-Erythrose4-phosphate + Glycerone-phosphate  (cytosol_0)
   Genes: AAA044D11_CDS_1912

ATP biosynthesis
1. ATP synthase (four protons for one ATP), EC 3.6.3.14
   4 H+ [extracellular_0] + Phosphate [cytosol_0] + ADP [cytosol_0] ⇌ ATP [cytosol_0] + 3 H+ [cytosol_0] + H2O [cytosol_0]
   Genes: unknown genes and AAA044D11_CDS_1660 and unknown gene and AAA044D11_CDS_1663 and AAA044D11_CDS_1662 and AAA044D11_CDS_1661 and unknown gene and AAA044D11_CDS_1664

sedoheptulose bisphosphate bypass
1. ATP:Sedoheptulose 7-phosphate 1-phosphotransferase, EC 2.7.1.11
   Sedoheptulose7-phosphate + ATP ⇌ ADP + Sedoheptulose 1,7-bisphosphate  (cytosol_0)
   Genes: AAA044D11_CDS_1736

long-chain fatty acid activation
1. fatty-acid--CoA ligase (octadecanoate), EC 6.2.1.3
   ocdca + H+ + ATP + CoA → AMP + PPi + strcoa  (cytosol_0)
   Genes: AAA044D11_CDS_1583 or AAA044D11_CDS_1508
2. fatty-acid--CoA ligase (tetradecanoate), EC 6.2.1.3
   H+ + ATP + Myristic acid + CoA → Myristoyl-CoA + AMP + PPi  (cytosol_0)
   Genes: AAA044D11_CDS_1583 or AAA044D11_CDS_1508

Butirosin and neomycin biosynthesis
1. FMNH2:NADP+ oxidoreductase, EC 1.5.1.29
   H+ + FMN + NADPH → NADP + FMNH2  (cytosol_0)
   Genes: AAA044D11_CDS_2304

aerobic respiration I (cytochrome c)
1. NADH dehydrogenase (ubiquinone-8 ), EC 1.6.5.3
   H+ + Ubiquinone-8 + NADH → Ubiquinol-8 + NAD  (cytosol_0)
   Genes: AAA044D11_CDS_1252 or AAA044D11_CDS_1960

Glyoxylate and dicarboxylate metabolism
1. hydrogen-peroxide:hydrogen-peroxide oxidoreductase, EC 1.11.1.6
   2 H2O2 → 2 H2O + O2  (cytosol_0)
   Genes: AAA044D11_CDS_1700
2. (S)-2-Hydroxy-acid:oxygen 2-oxidoreductase, EC 1.1.3.15
   O2 + Glycolate → Glyoxalate + H2O2  (cytosol_0)
   Genes: unknown gene and AAA044D11_CDS_2072

Tyrosine metabolism
1. 5-Oxopent-3-ene-1,2,5-tricarboxylate carboxy-lyase, EC 4.1.1.68
   H+ + 5-Carboxy-2-oxohept-3-enedioate → 2-Hydroxyhepta-2,4-dienedioate + CO2  (cytosol_0)
   Genes: AAA044D11_CDS_2171
2. rxn02885, EC 5.3.3.-
   2-Hydroxyhepta-2,4-dienedioate → 2-Oxohept-3-enedioate  (cytosol_0)
   Genes: AAA044D11_CDS_2171

Pyruvate metabolism
1. (S)-Lactate:ferricytochrome-c 2-oxidoreductase, EC 1.1.2.3
   L-Lactate + 2 Cytochrome c3+ ⇌ 2 H+ + Pyruvate + 2 Cytochrome c2+  (cytosol_0)
   Genes: AAA044D11_CDS_1365
2. ATP:pyruvate,orthophosphate phosphotransferase, EC 2.7.9.1
   H+ + ATP + Pyruvate + Phosphate ⇌ AMP + PPi + Phosphoenolpyruvate  (cytosol_0)
   Genes: AAA044D11_CDS_2096

Nitrogen metabolism
1. Carbonic acid hydro-lyase, EC 4.2.1.1
   H+ + H2CO3 ⇌ H2O + CO2  (cytosol_0)
   Genes: AAA044D11_CDS_1884
2. carbamate hydro-lyase, EC 4.2.1.104
   2 H+ + Carbamate ⇌ NH3 + CO2  (cytosol_0)
   Genes: unknown gene

enterobacterial common antigen biosynthesis
1. UDP-N-acetylglucosamine:undecaprenylphosphate N-acetylglucosamine -1-phosphate transferase, EC 2.7.8.33
   UDP-N-acetylglucosamine + Undecaprenylphosphate ⇌ UMP + Undecaprenyl diphospho N-acetyl-glucosamine  (cytosol_0)
   Genes: AAA044D11_CDS_1927 or AAA044D11_CDS_1653

(aminomethyl)phosphonate degradation
1. Pyrophosphate phosphohydrolase, EC 3.6.1.1
   H2O + PPi → 2 H+ + 2 Phosphate  (cytosol_0)
   Genes: AAA044D11_CDS_1799

aminopropanol phosphate biosynthesis II
1. L-2-amino-3-oxobutanoate decarboxylation (spontaneous)
   L-2-Amino-acetoacetate + H+ → Aminoacetone + CO2  (cytosol_0)
   Genes: unknown gene

Tropane, piperidine and pyridine alkaloid biosynthesis
1. 2-Aminoadipate 6-semialdehyde, EC 1.4.1.18
   2-Aminoadipate 6-semialdehyde → delta1-Piperideine-6-L-carboxylate + H+ + H2O  (cytosol_0)
   Genes: unknown gene

Lysine degradation
1. 6-Amino-2-oxohexanoate cyclation
   2-Oxo-6-aminocaproate → delta1-Piperideine-2-carboxylate + H+ + H2O  (cytosol_0)
   Genes: unknown gene